Lactobacillus brevis TMW 1.6 (Tjmoutinho/Lactobacillus): Ubiquinone and other terpenoid-quinone biosynthesis
Organism: Levilactobacillus brevis
9 reactions and 4 genes.
The model file names no subsystems; reactions are grouped by the subsystem or pathway that their identifiers have in BiGG, VMH, KEGG or MetaCyc, so a group may be only a fragment of its pathway.

1. L-Tyrosine:2-oxoglutarate aminotransferase, EC 2.6.1.1, 2.6.1.5, 2.6.1.57
   2-Oxoglutarate + L-Tyrosine <-> L-Glutamate + p-hydroxyphenylpyruvate  (cytosol)
   Genes: 1580__SBML_DOT3SBML_DOT__peg_._1846 or 1580__SBML_DOT3SBML_DOT__peg_._280

2. O-Succinylbenzoate:CoA ligase (AMP-forming), EC 6.2.1.26
   ATP + CoA + Succinylbenzoate -> PPi + AMP + H+ + Succinylbenzoyl-CoA  (cytosol)
   Genes: 1580__SBML_DOT3SBML_DOT__peg_._1426

3. 4-(2-carboxyphenyl)-4-oxobutanoyl-CoA dehydratase (cyclizing), EC 4.1.3.36
   H+ + Succinylbenzoyl-CoA -> H2O + 1,4-Dihydroxy-2-naphthoyl-CoA  (cytosol)
   Genes: 1580__SBML_DOT3SBML_DOT__peg_._1427

4. S-adenosyl-L-methionine:3-(all-trans-octaprenyl)benzene-1,2-diol 2-O-methyltransferase, EC 2.1.1.222
   S-Adenosyl-L-methionine + 2-Octaprenyl-6-hydroxyphenol -> S-Adenosyl-homocysteine + H+ + 2-Octaprenyl-6-methoxyphenol  (cytosol)

5. all-trans-octaprenyl-diphosphate:4-hydroxybenzoate 3-octaprenyltransferase, EC 2.5.1.-, 2.5.1.39
   4-Hydroxybenzoate + Farnesylfarnesylgeraniol -> PPi + H+ + 3-Octaprenyl-4-hydroxybenzoate  (cytosol)

6. 3-octaprenyl-4-hydroxybenzoate carboxy-lyase, EC 4.1.1.-
   H+ + 3-Octaprenyl-4-hydroxybenzoate -> CO2 + 2-Octaprenylphenol  (cytosol)

7. rxn03397_c, EC 2.1.1.201
   S-Adenosyl-L-methionine + 2-Octaprenyl-6-methoxy-1,4-benzoquinone -> S-Adenosyl-homocysteine + H+ + 2-Octaprenyl-3-methyl-6-methoxy-1,4-benzoquinone  (cytosol)

8. 2-Octaprenyl-3-methyl-6-methoxy-1,4-benzoquinone ,NADPH2:oxygen oxidoreductase, EC 1.14.13.-
   NADPH + O2 + H+ + 2-Octaprenyl-3-methyl-6-methoxy-1,4-benzoquinone -> H2O + NADP + 2-Octaprenyl-3-methyl-5-hydroxy-6-methoxy-1,4-benzoquinone  (cytosol)

9. 3-demethylubiquinone-9 3-o-methyltransferase, EC 2.1.1.64
   S-Adenosyl-L-methionine + 2-Octaprenyl-3-methyl-5-hydroxy-6-methoxy-1,4-benzoquinone -> S-Adenosyl-homocysteine + H+ + Ubiquinone-8  (cytosol)

Genes: 1580__SBML_DOT3SBML_DOT__peg_._1846, 1580__SBML_DOT3SBML_DOT__peg_._280, 1580__SBML_DOT3SBML_DOT__peg_._1427, 1580__SBML_DOT3SBML_DOT__peg_._1426